AGORA2 Bifidobacterium mongoliense DSM 21395: Bile acid metabolism
Organism: Bifidobacterium mongoliense DSM 21395
4 reactions and 1 gene.

- glycochenodeoxycholate + H2O → chenodeoxycholate + Glycine + H+ in the extracellular space. Glycochenodeoxycholate hydrolysis by bile salt hydrolase (EC 3.5.1.24), encoded by 547043.8.1202.peg.
- glycocholate + H2O → Cholate + Glycine + H+ in the extracellular space. Glycocholate hydrolysis by bile salt hydrolase (EC 3.5.1.24), encoded by 547043.8.1202.peg.
- H2O + taurochenodeoxycholate → chenodeoxycholate + H+ + Taurine in the extracellular space. Taurochenodeoxycholate hydrolysis by bile salt hydrolase (EC 3.5.1.24, EC 3.5.1.74), encoded by 547043.8.1202.peg.
- H2O + taurocholate → Cholate + H+ + Taurine in the extracellular space. Taurocholate hydrolysis by bile salt hydrolase (EC 3.5.1.24), encoded by 547043.8.1202.peg.